Carbon fixation pathways in prokaryotes in Francisella tularensis subsp. holarctica F92
Subsystem of Path2Models BMID000000142138, a genome-scale metabolic model of Francisella tularensis subsp. holarctica F92. It holds 21 reactions and 31 genes.
The model assigns no subsystems; reactions are grouped by the KEGG pathway of their KEGG reaction, so a group may be only a fragment of its pathway. Arrows are two-way because the pipeline did not curate directions.

- ADP + phosphate + succinyl-CoA(5-) <-> CoA + succinate(2-) + ATP in the intracellular. Succinate:CoA ligase (ADP-forming) (EC 6.2.1.4, 6.2.1.5), encoded by F92_08600 or F92_08605.
- H(+) + succinate(2-) + FAD <-> H(+) + FADH2 + fumarate(2-) in the intracellular. Succinate:(acceptor) oxidoreductase (EC 1.3.5.1, 1.3.99.1), encoded by F92_09890 or F92_09895 or F92_09900 or F92_09905.
- H2O + fumarate(2-) <-> (S)-malate in the intracellular. (S)-malate hydro-lyase (fumarate-forming) (EC 4.2.1.2), encoded by F92_01205 or F92_02860.
- H(+) + NADH(2-) + oxaloacetate <-> NAD(+) + (S)-malate in the intracellular. (S)-malate:NAD+ oxidoreductase (EC 1.1.1.299, 1.1.1.37, 1.1.1.38), encoded by F92_05450.
- succinyl-CoA(5-) + (S)-malate <-> (S)-malyl-CoA + succinate(2-) in the intracellular. succinyl-CoA:malate CoA-transferase (EC 2.8.3.-), encoded by F92_08600 or F92_08605.
- H2O + cis-aconitate(3-) <-> isocitrate(3-) in the intracellular. isocitrate hydro-lyase (cis-aconitate-forming) (EC 4.2.1.3), encoded by F92_09825.
- CO(2) + 2-oxoglutarate + NADPH <-> NADP(+) + isocitrate(3-) in the intracellular. Isocitrate:NADP+ oxidoreductase (decarboxylating) (EC 1.1.1.42), encoded by F92_03210.
- (6R)-5,10-methylenetetrahydrofolate + NADP(+) <-> (6R)-5,10-methenyltetrahydrofolate + NADPH in the intracellular. 5,10-methylenetetrahydrofolate:NADP+ oxidoreductase (EC 1.5.1.5), encoded by F92_02135.
- H2O + (6R)-5,10-methenyltetrahydrofolate <-> H(+) + 10-formyltetrahydrofolate(2-) in the intracellular. 5,10-Methenyltetrahydrofolate 5-hydrolase (decyclizing) (EC 3.5.4.9, 6.3.4.3), encoded by F92_02135.
- ATP + formate + (6S)-5,6,7,8-tetrahydrofolate <-> 10-formyltetrahydrofolate(2-) + ADP + phosphate in the intracellular. Formate:tetrahydrofolate ligase (ADP-forming) (EC 3.5.4.9, 6.3.4.3), encoded by F92_00515 or F92_02150 or F92_10685.
- H2O + cis-aconitate(3-) <-> citrate in the intracellular. citrate hydro-lyase (cis-aconitate-forming) (EC 4.2.1.3, 4.2.1.4), encoded by F92_09825.
- CoA + citrate + ATP <-> acetyl-CoA(4-) + oxaloacetate + ADP + phosphate in the intracellular. acetyl-CoA:oxaloacetate C-acetyltransferase [(pro-S)-carboxymethyl-forming, ADP-phosphorylating] (EC 2.3.3.8, 4.1.3.6), encoded by F92_09910.
- diphosphate(3-) + AMP + acetyl-CoA(4-) <-> CoA + acetate + ATP in the intracellular. Acetate:CoA ligase (AMP-forming) (EC 6.2.1.1), encoded by F92_07530.
- acetyl phosphate(2-) + ADP <-> acetate + ATP in the intracellular. ATP:acetate phosphotransferase (EC 2.7.2.1, 2.7.2.15), encoded by F92_00080.
- CoA + acetyl phosphate(2-) <-> acetyl-CoA(4-) + phosphate in the intracellular. acetyl-CoA:phosphate acetyltransferase (EC 2.3.1.8), encoded by F92_00085.
- H(+) + malonyl-CoA(5-) + ADP + phosphate <-> acetyl-CoA(4-) + ATP + bicarbonate in the intracellular. Acetyl-CoA:carbon-dioxide ligase (ADP-forming) (EC 6.4.1.2), encoded by F92_01595 or F92_07255 or F92_08810 or F92_08815.
- H(+) + CO(2) + reduced ferredoxin + acetyl-CoA(4-) <-> CoA + oxidized ferredoxin + pyruvate in the intracellular. pyruvate:ferredoxin 2-oxidoreductase (CoA-acetylating) (EC 1.2.7.-, 1.2.7.1), encoded by F92_01665 or F92_01670 or F92_01675.
- 2 H(+) + CO(2) + 2 reduced ferredoxin + succinyl-CoA(5-) <-> CoA + 2 oxidized ferredoxin + 2-oxoglutarate in the intracellular. 2-oxoglutarate:ferredoxin oxidoreductase (decarboxylating) (EC 1.2.7.3), encoded by F92_01675 or F92_09880 or F92_09885.
- pyruvate + ATP + phosphate <-> H(+) + diphosphate(3-) + AMP + phosphoenolpyruvate in the intracellular. ATP:pyruvate,phosphate phosphotransferase (EC 2.7.9.1), encoded by F92_00730.
- H(+) + oxaloacetate + phosphate <-> CO(2) + H2O + phosphoenolpyruvate in the intracellular. phosphate:oxaloacetate carboxy-lyase (adding phosphate;phosphoenolpyruvate-forming) (EC 4.1.1.31), encoded by F92_08940.
- H2O + pyruvate + ATP <-> 2 H(+) + AMP + phosphoenolpyruvate + phosphate in the intracellular. ATP:pyruvate,water phosphotransferase (EC 2.7.9.2), encoded by F92_06345.